Cardiolipin Biosynthesis CL(20:3(11Z,14Z,17Z)/18:0/22:5(4Z,7Z,10Z,13Z,16Z)/20:2(11Z,14Z)) (SMP0694513)

Organism: Rattus norvegicus
Category: Metabolite Pathway / Metabolic

Description:
Cardiolipin (CL) is an important component of the inner mitochondrial membrane where it constitutes about 20% of the total lipid composition. It is essential for the optimal function of numerous enzymes that are involved in mitochondrial energy metabolism (Wikipedia). Cardiolipin biosynthesis occurs mainly in the mitochondria, but there also exists an alternative synthesis route for CDP-diacylglycerol that takes place in the endoplasmic reticulum. This second route may supplement this pathway. All membrane-localized enzymes are coloured dark green in the image. First, dihydroxyacetone phosphate (or glycerone phosphate) from glycolysis is used by the cytosolic enzyme glycerol-3-phosphate dehydrogenase [NAD(+)] to synthesize sn-glycerol 3-phosphate. Second, the mitochondrial outer membrane enzyme glycerol-3-phosphate acyltransferase esterifies an acyl-group to the sn-1 position of sn-glycerol 3-phosphate to form 1-acyl-sn-glycerol 3-phosphate (lysophosphatidic acid or LPA). Third, the enzyme 1-acyl-sn-glycerol-3-phosphate acyltransferase converts LPA into phosphatidic acid (PA or 1,2-diacyl-sn-glycerol 3-phosphate) by esterifying an acyl-group to the sn-2 position of the glycerol backbone. PA is then transferred to the inner mitochondrial membrane to continue cardiolipin synthesis. Fourth, magnesium-dependent phosphatidate cytidylyltransferase catalyzes the conversion of PA into CDP-diacylglycerol. Fifth, CDP-diacylglycerol--glycerol-3-phosphate 3-phosphatidyltransferase synthesizes phosphatidylglycerophosphate (PGP). Sixth, phosphatidylglycerophosphatase and protein-tyrosine phosphatase dephosphorylates PGP to form phosphatidylglycerol (PG). Last, cardiolipin synthase catalyzes the synthesis of cardiolipin by transferring a phosphatidyl group from a second CDP-diacylglycerol to PG. It requires a divalent metal cation cofactor.

References:
PMID 15057822, PMID 22673903, PMID 15489334, PMID 15632090